Valine Leucine and Isoleucine Metabolism in an organism or community that the file does not name
Subsystem of iEZ481_Citrate-MOPS (JuBiotech/Supplement_to_Heinzel_et_al._MaxEnt_2024), a genome-scale metabolic model of an organism or community that the file does not name. It holds 15 reactions and 15 genes.

- 2 pyr => co2 + alac-S in the cytoplasm. ilvBN_val, encoded by ilvBN_val.
- h + nadph + alac-S => nadp + 23dhmb in the cytoplasm. ilvC_val, encoded by ilvC_val.
- 23dhmb => h2o + 3mob in the cytoplasm. ilvD_val, encoded by ilvD_val.
- glu-L + 3mob <=> akg + val-L in the cytoplasm. ilvE_val, encoded by ilvE_val.
- glu-L + 3mop <=> akg + ile-L in the cytoplasm. ilvE_ile, encoded by ilvE_ile.
- h2o + accoa + 3mob => coa + 3c3hmp in the cytoplasm. leuA, encoded by leuA.
- 3c3hmp <=> h2o + 2ippm in the cytoplasm. leuE, encoded by leuE.
- h2o + 2ippm <=> 3c2hmp in the cytoplasm. leuCD, encoded by leuCD.
- nad + 3c2hmp => h + nadh + 3c4mop in the cytoplasm. leuB, encoded by leuB.
- 3c4mop => co2 + 4mop in the cytoplasm. leuP, encoded by leuP.
- glu-L + 4mop => akg + leu-L in the cytoplasm. ilvE, encoded by ilvE.
- thr-L => nh3 + 2obut in the cytoplasm. ilvA_ile, encoded by ilvA_ile.
- pyr + 2obut => co2 + 2ahbut in the cytoplasm. ilvBN_ile, encoded by ilvBN_ile.
- h + nadph + 2ahbut => nadp + 23dhmp in the cytoplasm. ilvC_ile, encoded by ilvC_ile.
- 23dhmp <=> h2o + 3mop in the cytoplasm. ilvD_ile, encoded by ilvD_ile.